A KEGG organism pathway
Organism: Halobacillus amylolyticus (Prokaryotes > Bacteria > Bacilli > Halobacillus) (part 2 of 2)
The steps and any description are KEGG's general ones. This genome's genes are matched to them by orthology.

Further reactions:
  trans,trans-Farnesyl diphosphate <=> all-trans-Heptaprenyl diphosphate. trans,trans-Farnesyl diphosphate + 4 Isopentenyl diphosphate <=> all-trans-Heptaprenyl diphosphate + 4 Diphosphate (R09247, EC 2.5.1.30). Catalysed by heptaprenyl diphosphate synthase component 1: MUO15_02770; heptaprenyl diphosphate synthase component 2: hepT (MUO15_02780).
  Acyl-carrier protein + Malonyl-CoA <=> Malonyl-[acyl-carrier protein]. Malonyl-CoA + Acyl-carrier protein <=> CoA + Malonyl-[acyl-carrier protein] (R01626, EC 2.3.1.39). Catalysed by [acyl-carrier-protein] S-malonyltransferase: fabD (MUO15_04385).
  Acetyl-CoA <=> Malonyl-CoA. ATP + Acetyl-CoA + HCO3- <=> ADP + Orthophosphate + Malonyl-CoA (R00742, EC 6.4.1.2). Catalysed by acetyl-CoA carboxylase, biotin carboxylase subunit: MUO15_03435; acetyl-CoA carboxylase carboxyl transferase subunit alpha: accA (MUO15_20735); acetyl-CoA carboxylase carboxyl transferase subunit beta: accD (MUO15_20730); acetyl-CoA carboxylase biotin carboxyl carrier protein: accB (MUO15_02110), MUO15_03430.
  Acetaldehyde <=> Acetate. Acetaldehyde + NAD+ + H2O <=> Acetate + NADH + H+ (R00710, EC 1.2.1.3). Catalysed by aldehyde dehydrogenase (NAD+): MUO15_10560, MUO15_14785, MUO15_16615.
  Acetate <=> Acetyl-CoA. ATP + Acetate + CoA <=> AMP + Diphosphate + Acetyl-CoA (R00235, EC 6.2.1.1). Catalysed by acetyl-CoA synthetase: MUO15_03410, MUO15_08090, acsA (MUO15_12025).
  Propanoyl-CoA + Acetyl-CoA <=> 2-Methylacetoacetyl-CoA. Propanoyl-CoA + Acetyl-CoA <=> CoA + 2-Methylacetoacetyl-CoA (R00927, EC 2.3.1.16). Catalysed by acetyl-CoA acyltransferase: MUO15_15050, MUO15_19890.
  Acetaldehyde <=> Acetate. Acetaldehyde + NADP+ + H2O <=> Acetate + NADPH + H+ (R00711, EC 1.2.1.-). Catalysed by aldehyde dehydrogenase: MUO15_15805.
  Malonyl-CoA <=> Dodecanoyl-[acyl-carrier protein]. Malonyl-CoA + Acetyl-CoA <=> Dodecanoyl-[acyl-carrier protein] (R11671). Catalysed by 3-oxoacyl-[acyl-carrier protein] reductase: MUO15_03830, fabG (MUO15_04380), MUO15_09950, fabG (MUO15_18010), MUO15_18510, MUO15_20650; enoyl-[acyl-carrier protein] reductase I: fabI (MUO15_05895), fabI (MUO15_06370); [acyl-carrier-protein] S-malonyltransferase: fabD.
  L-Aspartate <=> Oxaloacetate. L-Aspartate + 2-Oxoglutarate <=> Oxaloacetate + L-Glutamate (R00355, EC 2.6.1.1). Catalysed by aspartate aminotransferase: MUO15_02940.
  Phosphoenolpyruvate + Glycerone <=> Pyruvate + Glycerone phosphate (R01012, EC 2.7.1.121). Catalysed by phosphoenolpyruvate---glycerone phosphotransferase subunit DhaK: dhaK (MUO15_18420).
  sn-Glycerol 1-phosphate <=> Heptaprenylglyceryl phosphate. sn-Glycerol 1-phosphate + all-trans-Heptaprenyl diphosphate <=> Heptaprenylglyceryl phosphate + Diphosphate (R12699, EC 2.5.1.-). Catalysed by heptaprenylglyceryl phosphate synthase: MUO15_10705.
  Heptaprenylglycerol <=> Diacetylheptaprenylglycerol. Heptaprenylglycerol + 2 Acetyl-CoA <=> Diacetylheptaprenylglycerol + 2 CoA (R12701, EC 2.3.1.-). Catalysed by heptaprenylglycerol acetyltransferase: MUO15_19430.
  Pyruvate <=> Phosphoenolpyruvate. ATP + Pyruvate <=> ADP + Phosphoenolpyruvate (R00200, EC 2.7.1.40). Catalysed by pyruvate kinase: pyk (MUO15_20745).
  Pyruvate <=> Acetyl-CoA. Pyruvate + CoA + NAD+ <=> Acetyl-CoA + CO2 + NADH + H+ (R00209, EC 1.2.1.104). Catalysed by pyruvate dehydrogenase E1 component subunit alpha: pdhA (MUO15_05620); pyruvate dehydrogenase E1 component subunit beta: MUO15_05615; dihydrolipoyl dehydrogenase: lpdA; pyruvate dehydrogenase E2 component (dihydrolipoyllysine-residue acetyltransferase): MUO15_05610.
  L-Tyrosine <=> 3-(4-Hydroxyphenyl)pyruvate. L-Tyrosine + H2O + Oxygen <=> 3-(4-Hydroxyphenyl)pyruvate + Ammonia + Hydrogen peroxide (R00729, EC 1.4.3.2). Catalysed by L-amino-acid oxidase: MUO15_05890.
  L-Tyrosine <=> 3-(4-Hydroxyphenyl)pyruvate. L-Tyrosine + 2-Oxoglutarate <=> 3-(4-Hydroxyphenyl)pyruvate + L-Glutamate (R00734, EC 2.6.1.1, 2.6.1.9). Catalysed by aspartate aminotransferase: MUO15_02940; histidinol-phosphate aminotransferase: hisC.
  Dimethylallyl diphosphate <=> tRNA containing 6-isopentenyladenosine. Dimethylallyl diphosphate + tRNA adenine <=> Diphosphate + tRNA containing 6-isopentenyladenosine (R01122, EC 2.5.1.75). Catalysed by tRNA dimethylallyltransferase: miaA (MUO15_03735).
  Dimethylallyl diphosphate <=> 1-Hydroxy-2-methyl-2-butenyl 4-diphosphate. Dimethylallyl diphosphate + 2 Oxidized ferredoxin + H2O <=> 1-Hydroxy-2-methyl-2-butenyl 4-diphosphate + 2 Reduced ferredoxin + 2 H+ (R08210, EC 1.17.7.4). Catalysed by 4-hydroxy-3-methylbut-2-en-1-yl diphosphate reductase: MUO15_01760.
  Menaquinone <=> Menaquinol. Menaquinone + H+ + NADH <=> Menaquinol + NAD+ (R02964, EC 1.6.5.2). Catalysed by NAD(P)H dehydrogenase (quinone): wrbA (MUO15_03255).
  Phylloquinol <=> Phylloquinone. Phylloquinone + NADH + H+ <=> Phylloquinol + NAD+ (R03816, EC 1.6.5.2). Catalysed by NAD(P)H dehydrogenase (quinone): wrbA.
  2-Oxoglutarate <=> Succinyl-CoA. 2-Oxoglutarate + CoA + NAD+ <=> Succinyl-CoA + CO2 + NADH + H+ (R08549, EC 1.2.1.105). Catalysed by 2-oxoglutarate dehydrogenase E1 component: MUO15_07400; dihydrolipoyl dehydrogenase: lpdA; 2-oxoglutarate dehydrogenase E2 component (dihydrolipoamide succinyltransferase): odhB (MUO15_07395).
  L-Glutamate <=> 2-Oxoglutarate. 2 L-Glutamate + NADP+ <=> L-Glutamine + 2-Oxoglutarate + NADPH + H+ (R00114, EC 1.4.1.13). Catalysed by glutamate synthase (NADPH) large chain: gltB (MUO15_17690); glutamate synthase (NADPH) small chain: MUO15_14910, MUO15_17695.
  L-Glutamate <=> L-Glutamyl 5-phosphate. ATP + L-Glutamate <=> ADP + L-Glutamyl 5-phosphate (R00239, EC 2.7.2.11). Catalysed by glutamate 5-kinase: proB (MUO15_08420).
  L-Glutamate <=> N-Acetyl-L-glutamate. Acetyl-CoA + L-Glutamate <=> CoA + N-Acetyl-L-glutamate (R00259, EC 2.3.1.1). Catalysed by glutamate N-acetyltransferase / amino-acid N-acetyltransferase: argJ (MUO15_15370).
  N-Acetyl-L-glutamate <=> N-Acetyl-L-glutamate 5-phosphate. ATP + N-Acetyl-L-glutamate <=> ADP + N-Acetyl-L-glutamate 5-phosphate (R02649, EC 2.7.2.8). Catalysed by acetylglutamate kinase: argB (MUO15_15375).
  L-Glutamate + L-Aspartate 4-semialdehyde <=> 2-Oxoglutarate + L-2,4-Diaminobutanoate (R06977, EC 2.6.1.76). Catalysed by diaminobutyrate-2-oxoglutarate transaminase: ectB (MUO15_16625), MUO15_19725.
  Links L-2,4-Diaminobutanoate and 1,3-Diaminopropane. L-2,4-Diaminobutanoate <=> 1,3-Diaminopropane + CO2 (R07650, EC 4.1.1.86). Catalysed by L-2,4-diaminobutyrate decarboxylase: MUO15_19730.
  Uroporphyrinogen I <=> Coproporphyrinogen I. Uroporphyrinogen I <=> Coproporphyrinogen I + 4 CO2 (R04972, EC 4.1.1.37). Catalysed by uroporphyrinogen decarboxylase: hemE.
  Coproporphyrinogen III <=> Coproporphyrin III. Coproporphyrinogen III + 3 Oxygen <=> Coproporphyrin III + 3 Hydrogen peroxide (R04178, EC 1.3.3.15). Catalysed by protoporphyrinogen/coproporphyrinogen III oxidase: hemY.
  Heme <=> Heme O. Heme + H2O + trans,trans-Farnesyl diphosphate <=> Heme O + Diphosphate (R07411, EC 2.5.1.141). Catalysed by heme o synthase: cyoE (MUO15_05500), cyoE (MUO15_07880).
  Heme O <=> Heme A. Heme O + H2O + 2 Acceptor <=> Heme A + 2 Reduced acceptor (R07412, EC 1.17.99.9). Catalysed by heme a synthase: MUO15_19365.
  3-Phospho-D-glycerate <=> 3-Phospho-D-glyceroyl phosphate. ATP + 3-Phospho-D-glycerate <=> ADP + 3-Phospho-D-glyceroyl phosphate (R01512, EC 2.7.2.3). Catalysed by phosphoglycerate kinase: MUO15_19565.
  3-Phospho-D-glycerate <=> 3-Phosphonooxypyruvate. 3-Phospho-D-glycerate + NAD+ <=> 3-Phosphonooxypyruvate + NADH + H+ (R01513, EC 1.1.1.95). Catalysed by D-3-phosphoglycerate dehydrogenase / 2-oxoglutarate reductase: MUO15_06295, serA (MUO15_14245).
  L-Serine <=> Pyruvate. L-Serine <=> Pyruvate + Ammonia (R00220, EC 4.3.1.17, 4.3.1.19). Catalysed by L-serine dehydratase: sdaAA (MUO15_04405), sdaAB (MUO15_04410); threonine dehydratase: ilvA (MUO15_06135), MUO15_15085.
  O-Phospho-L-serine <=> 3-Phosphonooxypyruvate. O-Phospho-L-serine + 2-Oxoglutarate <=> 3-Phosphonooxypyruvate + L-Glutamate (R04173, EC 2.6.1.52). Catalysed by phosphoserine aminotransferase: serC (MUO15_06300).
  L-Cystathionine <=> L-Cysteine. L-Cystathionine + H2O <=> L-Cysteine + Ammonia + 2-Oxobutanoate (R01001, EC 4.4.1.1). Catalysed by cystathionine gamma-lyase / homocysteine desulfhydrase: MUO15_07760.
  L-Cystathionine <=> L-Homocysteine. L-Cystathionine + H2O <=> L-Homocysteine + Ammonia + Pyruvate (R01286, EC 4.4.1.13). Catalysed by cysteine-S-conjugate beta-lyase: metC (MUO15_00855); cysteine-S-conjugate beta-lyase: MUO15_20145.
  L-Homocysteine <=> L-Methionine. 5-Methyltetrahydrofolate + L-Homocysteine <=> Tetrahydrofolate + L-Methionine (R00946, EC 2.1.1.13). Catalysed by 5-methyltetrahydrofolate--homocysteine methyltransferase: metH (MUO15_00865).
  2-(2'-Methylthio)ethylmalic acid <=> 3-(2'-Methylthio)ethylmalic acid (R08620, EC 4.2.1.170). Catalysed by 3-isopropylmalate/(R)-2-methylmalate dehydratase large subunit: leuC.
  2-Oxo-5-methylthiopentanoic acid <=> Homomethionine. 2-Oxo-5-methylthiopentanoic acid + L-Amino acid <=> Homomethionine + 2-Oxo acid (R08622, EC 2.6.1.-). Catalysed by branched-chain amino acid aminotransferase: ilvE, MUO15_20420.
  L-Homocysteine <=> L-Methionine. Betaine + L-Homocysteine <=> N,N-Dimethylglycine + L-Methionine (R02821, EC 2.1.1.5). Catalysed by betaine-homocysteine S-methyltransferase: MUO15_00845.
  L-Homocysteine <=> L-Methionine. 5-Methyltetrahydropteroyltri-L-glutamate + L-Homocysteine <=> Tetrahydropteroyltri-L-glutamate + L-Methionine (R04405, EC 2.1.1.14). Catalysed by 5-methyltetrahydropteroyltriglutamate--homocysteine methyltransferase: metE (MUO15_10130).
  D-Glycerate <=> 2-Phospho-D-glycerate. D-Glycerate + ATP <=> 2-Phospho-D-glycerate + ADP (R08572, EC 2.7.1.165). Catalysed by glycerate 2-kinase: MUO15_08585.
  2-Phospho-D-glycerate <=> Phosphoenolpyruvate. 2-Phospho-D-glycerate <=> Phosphoenolpyruvate + H2O (R00658, EC 4.2.1.11). Catalysed by enolase 1/2/3: eno (MUO15_19580).
  2-Phospho-D-glycerate <=> 3-Phospho-D-glycerate (R01518, EC 5.4.2.11, 5.4.2.12). Catalysed by 2,3-bisphosphoglycerate-dependent phosphoglycerate mutase: MUO15_03150; 2,3-bisphosphoglycerate-independent phosphoglycerate mutase: gpmI (MUO15_19575).
  Ammonia <=> L-Glutamine. L-Glutamine + H2O <=> L-Glutamate + Ammonia (R00256, EC 3.5.1.2, 6.3.5.5). Catalysed by glutaminase: glsA (MUO15_05520), glsA (MUO15_12385); carbamoyl-phosphate synthase large subunit: carB, MUO15_15390; carbamoyl-phosphate synthase small subunit: MUO15_05155, MUO15_15385; phosphoribosylformylglycinamidine synthase subunit PurQ / glutaminase: purQ (MUO15_10760).
  L-Proline <=> (S)-1-Pyrroline-5-carboxylate. L-Proline + NAD+ <=> (S)-1-Pyrroline-5-carboxylate + NADH + H+ (R01248, EC 1.5.1.2). Catalysed by pyrroline-5-carboxylate reductase: proC (MUO15_07385), proC (MUO15_08425).
  L-Proline <=> (S)-1-Pyrroline-5-carboxylate. L-Proline + NADP+ <=> (S)-1-Pyrroline-5-carboxylate + NADPH + H+ (R01251, EC 1.5.1.2). Catalysed by pyrroline-5-carboxylate reductase: proC.
  L-Proline <=> (S)-1-Pyrroline-5-carboxylate. L-Proline + Quinone <=> (S)-1-Pyrroline-5-carboxylate + Hydroquinone (R01253, EC 1.5.5.2). Catalysed by proline dehydrogenase: MUO15_17975, MUO15_19880.
  ATP + Glycerol <=> ADP + sn-Glycerol 3-phosphate (R00847, EC 2.7.1.30). Catalysed by glycerol kinase: glpK (MUO15_19445), glpK (MUO15_19710).
  Links D-Glyceraldehyde and D-Glycerate. D-Glyceraldehyde + NAD+ + H2O <=> D-Glycerate + NADH + H+ (R01752, EC 1.2.1.3). Catalysed by aldehyde dehydrogenase (NAD+): MUO15_10560, MUO15_14785, MUO15_16615.
  Phosphatidate <=> CDP-diacylglycerol. CTP + Phosphatidate <=> Diphosphate + CDP-diacylglycerol (R01799, EC 2.7.7.41). Catalysed by phosphatidate cytidylyltransferase: MUO15_04035.
  Phosphatidate <=> 1-Acyl-sn-glycerol 3-phosphate. Phosphatidate + CoA <=> 1-Acyl-sn-glycerol 3-phosphate + Acyl-CoA (R02241, EC 2.3.1.51). Catalysed by 1-acyl-sn-glycerol-3-phosphate acyltransferase: MUO15_02715.
  1,2-Diacyl-sn-glycerol <=> Phosphatidate. ATP + 1,2-Diacyl-sn-glycerol <=> ADP + Phosphatidate (R02240, EC 2.7.1.107). Catalysed by diacylglycerol kinase (ATP): MUO15_10665.
  ADP <=> ATP. ATP + NDP <=> ADP + Nucleoside triphosphate (R00331, EC 2.7.4.6). Catalysed by nucleoside-diphosphate kinase: ndk (MUO15_02785).
  L-Ornithine <=> L-Glutamate 5-semialdehyde. L-Ornithine + 2-Oxoglutarate <=> L-Glutamate 5-semialdehyde + L-Glutamate (R00667, EC 2.6.1.13). Catalysed by ornithine--oxo-acid transaminase: MUO15_06640.
  L-Glutamate 5-semialdehyde <=> L-Glutamyl 5-phosphate. L-Glutamate 5-semialdehyde + Orthophosphate + NADP+ <=> L-Glutamyl 5-phosphate + NADPH + H+ (R03313, EC 1.2.1.41). Catalysed by glutamate-5-semialdehyde dehydrogenase: MUO15_08415.
  N-Acetyl-L-glutamate 5-semialdehyde <=> N-Acetyl-L-glutamate 5-phosphate. N-Acetyl-L-glutamate 5-semialdehyde + Orthophosphate + NADP+ <=> N-Acetyl-L-glutamate 5-phosphate + NADPH + H+ (R03443, EC 1.2.1.38). Catalysed by N-acetyl-gamma-glutamyl-phosphate reductase: argC (MUO15_15365).
  S-Adenosylmethioninamine + Putrescine <=> Spermidine. S-Adenosylmethioninamine + Putrescine <=> 5'-Methylthioadenosine + Spermidine (R01920, EC 2.5.1.16). Catalysed by spermidine synthase: speE (MUO15_16680), MUO15_20680.
  sn-Glycerol 3-phosphate <=> Glycerone phosphate. sn-Glycerol 3-phosphate + NAD+ <=> Glycerone phosphate + NADH + H+ (R00842, EC 1.1.1.94). Catalysed by glycerol-3-phosphate dehydrogenase (NAD(P)+): MUO15_02735.
  sn-Glycerol 3-phosphate <=> Glycerone phosphate. sn-Glycerol 3-phosphate + NADP+ <=> Glycerone phosphate + NADPH + H+ (R00844, EC 1.1.1.94). Catalysed by glycerol-3-phosphate dehydrogenase (NAD(P)+): MUO15_02735.
  sn-Glycerol 3-phosphate <=> Glycerone phosphate. sn-Glycerol 3-phosphate + FAD <=> Glycerone phosphate + FADH2 (R00848, EC 1.1.5.3). Catalysed by glycerol-3-phosphate dehydrogenase: MUO15_19450.
  sn-Glycerol 3-phosphate <=> 1-Acyl-sn-glycerol 3-phosphate. Acyl phosphate + sn-Glycerol 3-phosphate <=> 1-Acyl-sn-glycerol 3-phosphate + Orthophosphate (R12241, EC 2.3.1.275). Catalysed by acyl phosphate:glycerol-3-phosphate acyltransferase: plsY (MUO15_03485).
  D-Ribulose 5-phosphate <=> D-Xylulose 5-phosphate (R01529, EC 5.1.3.1). Catalysed by ribulose-phosphate 3-epimerase: rpe (MUO15_04455).
  2-Polyprenyl-6-methoxy-1,4-benzoquinone <=> 2-Polyprenyl-3-methyl-6-methoxy-1,4-benzoquinone. 2-Polyprenyl-6-methoxy-1,4-benzoquinone + S-Adenosyl-L-methionine <=> 2-Polyprenyl-3-methyl-6-methoxy-1,4-benzoquinone + S-Adenosyl-L-homocysteine (R08774). Catalysed by demethylmenaquinone methyltransferase / 2-methoxy-6-polyprenyl-1,4-benzoquinol methylase: MUO15_02775.
  D-Fructose 6-phosphate <=> D-Fructose 1,6-bisphosphate. ATP + D-Fructose 6-phosphate <=> ADP + D-Fructose 1,6-bisphosphate (R00756, EC 2.7.1.11). Catalysed by 6-phosphofructokinase 1: pfkA (MUO15_20740).
  D-Fructose 1,6-bisphosphate <=> Glycerone phosphate + D-Glyceraldehyde 3-phosphate (R01068, EC 4.1.2.13). Catalysed by fructose-bisphosphate aldolase, class I: MUO15_10985; fructose-bisphosphate aldolase, class II: fba (MUO15_16780).
  D-Glyceraldehyde 3-phosphate <=> Glycerone phosphate (R01015, EC 5.3.1.1). Catalysed by triosephosphate isomerase (TIM): tpiA (MUO15_19570).
  D-Glyceraldehyde 3-phosphate <=> 3-Phospho-D-glyceroyl phosphate. D-Glyceraldehyde 3-phosphate + Orthophosphate + NAD+ <=> 3-Phospho-D-glyceroyl phosphate + NADH + H+ (R01061, EC 1.2.1.12, 1.2.1.59). Catalysed by glyceraldehyde 3-phosphate dehydrogenase (phosphorylating): gap (MUO15_19560); glyceraldehyde-3-phosphate dehydrogenase (NAD(P)+) (phosphorylating): MUO15_20810.
  D-Glyceraldehyde 3-phosphate <=> 3-Phospho-D-glyceroyl phosphate. D-Glyceraldehyde 3-phosphate + Orthophosphate + NADP+ <=> 3-Phospho-D-glyceroyl phosphate + NADPH + H+ (R01063, EC 1.2.1.59). Catalysed by glyceraldehyde-3-phosphate dehydrogenase (NAD(P)+) (phosphorylating): MUO15_20810.
  D-Glyceraldehyde 3-phosphate + D-Fructose 6-phosphate <=> D-Erythrose 4-phosphate + D-Xylulose 5-phosphate. D-Fructose 6-phosphate + D-Glyceraldehyde 3-phosphate <=> D-Erythrose 4-phosphate + D-Xylulose 5-phosphate (R01067, EC 2.2.1.1). Catalysed by transketolase: tkt (MUO15_03570).
  D-Glyceraldehyde 3-phosphate + Sedoheptulose 7-phosphate <=> D-Xylulose 5-phosphate + D-Ribose 5-phosphate. Sedoheptulose 7-phosphate + D-Glyceraldehyde 3-phosphate <=> D-Ribose 5-phosphate + D-Xylulose 5-phosphate (R01641, EC 2.2.1.1). Catalysed by transketolase: tkt.
  D-Ribose 5-phosphate <=> 5-Phospho-alpha-D-ribose 1-diphosphate. ATP + D-Ribose 5-phosphate <=> AMP + 5-Phospho-alpha-D-ribose 1-diphosphate (R01049, EC 2.7.6.1). Catalysed by ribose-phosphate pyrophosphokinase: MUO15_11040, MUO15_13690.
  D-Ribose 5-phosphate <=> D-Ribulose 5-phosphate (R01056, EC 5.3.1.6). Catalysed by ribose 5-phosphate isomerase A: rpiA (MUO15_16040); ribose 5-phosphate isomerase B: rpiB (MUO15_16865).
  D-Glyceraldehyde 3-phosphate + Sedoheptulose 7-phosphate <=> D-Erythrose 4-phosphate + D-Fructose 6-phosphate. Sedoheptulose 7-phosphate + D-Glyceraldehyde 3-phosphate <=> D-Erythrose 4-phosphate + D-Fructose 6-phosphate (R08575, EC 2.2.1.2). Catalysed by transaldolase: fsa (MUO15_16785).
  D-Fructose 6-phosphate <=> D-Fructose 1,6-bisphosphate. D-Fructose 1,6-bisphosphate + H2O <=> D-Fructose 6-phosphate + Orthophosphate (R00762, EC 3.1.3.11). Catalysed by fructose-1,6-bisphosphatase II: glpX (MUO15_16800), glpX (MUO15_20030).
  2-Oxoadipate <=> Glutaryl-CoA. 2-Oxoadipate + CoA + NAD+ <=> Glutaryl-CoA + CO2 + NADH + H+ (R01933, EC 1.2.1.-). Catalysed by dihydrolipoyl dehydrogenase: lpdA; 2-oxoglutarate dehydrogenase E2 component (dihydrolipoamide succinyltransferase): odhB.
  Indole <=> L-Tryptophan. L-Serine + Indole <=> L-Tryptophan + H2O (R00674, EC 4.2.1.20). Catalysed by tryptophan synthase alpha chain: trpA; tryptophan synthase beta chain: trpB.
  S-Adenosyl-L-methionine <=> S-Adenosylmethioninamine. S-Adenosyl-L-methionine + H+ <=> S-Adenosylmethioninamine + CO2 (R00178, EC 4.1.1.50). Catalysed by S-adenosylmethionine decarboxylase: speD (MUO15_20815).
  2,3,4,5-Tetrahydrodipicolinate <=> N-Acetyl-L-2-amino-6-oxopimelate. 2,3,4,5-Tetrahydrodipicolinate + Acetyl-CoA + H2O <=> N-Acetyl-L-2-amino-6-oxopimelate + CoA (R04364, EC 2.3.1.89). Catalysed by tetrahydrodipicolinate N-acetyltransferase: dapD (MUO15_05700).
  L-Arginine <=> Urea + L-Ornithine. L-Arginine + H2O <=> L-Ornithine + Urea (R00551, EC 3.5.3.1). Catalysed by arginase: rocF (MUO15_12880).
  L-Arginine <=> Agmatine. L-Arginine <=> Agmatine + CO2 (R00566, EC 4.1.1.19). Catalysed by arginine decarboxylase: MUO15_05580.
  Agmatine <=> Putrescine. Agmatine + H2O <=> Putrescine + Urea (R01157, EC 3.5.3.11). Catalysed by agmatinase: speB (MUO15_16685).
  Propanoyl-CoA <=> (S)-Methylmalonyl-CoA. ATP + Propanoyl-CoA + HCO3- <=> ADP + Orthophosphate + (S)-Methylmalonyl-CoA (R01859, EC 6.4.1.3). Catalysed by propionyl-CoA carboxylase beta subunit: MUO15_02280.
  Prephenate <=> 3-(4-Hydroxyphenyl)pyruvate. Prephenate + NAD+ <=> 3-(4-Hydroxyphenyl)pyruvate + CO2 + NADH + H+ (R01728, EC 1.3.1.12). Catalysed by prephenate dehydrogenase: MUO15_02815.
  Isocitrate <=> Oxalosuccinate. Isocitrate + NADP+ <=> Oxalosuccinate + NADPH + H+ (R01899, EC 1.1.1.42). Catalysed by isocitrate dehydrogenase: icd (MUO15_20765).
  Oxalosuccinate <=> 2-Oxoglutarate. Oxalosuccinate <=> 2-Oxoglutarate + CO2 (R00268, EC 1.1.1.42). Catalysed by isocitrate dehydrogenase: icd.
  (S)-Malate <=> Oxaloacetate. (S)-Malate + Quinone <=> Oxaloacetate + Hydroquinone (R00361, EC 1.1.5.4). Catalysed by malate dehydrogenase (quinone): MUO15_09170.
  (S)-Malate <=> Fumarate. (S)-Malate <=> Fumarate + H2O (R01082, EC 4.2.1.2). Catalysed by fumarate hydratase, class II: fumC (MUO15_07015).
  D-Glucose 1-phosphate <=> alpha-D-Glucose 6-phosphate (R00959, EC 5.4.2.2). Catalysed by phosphoglucomutase: MUO15_19005.
  alpha-D-Glucose 6-phosphate <=> beta-D-Glucose 6-phosphate (R02739, EC 5.3.1.9). Catalysed by glucose-6-phosphate isomerase: MUO15_20165.
  6-Phospho-D-gluconate <=> D-Ribulose 5-phosphate. 6-Phospho-D-gluconate + NADP+ <=> D-Ribulose 5-phosphate + CO2 + NADPH + H+ (R01528, EC 1.1.1.44). Catalysed by 6-phosphogluconate dehydrogenase: gnd (MUO15_14935).
  6-Phospho-D-gluconate <=> D-Ribulose 5-phosphate. 6-Phospho-D-gluconate + NAD+ <=> D-Ribulose 5-phosphate + CO2 + NADH + H+ (R10221, EC 1.1.1.343). Catalysed by 6-phosphogluconate dehydrogenase: gnd.
  alpha-D-Glucose 6-phosphate <=> beta-D-Fructose 6-phosphate (R02740, EC 5.3.1.9). Catalysed by glucose-6-phosphate isomerase: MUO15_20165.
  alpha-D-Glucose 6-phosphate <=> D-Fructose 6-phosphate (R13199, EC 5.3.1.9). Catalysed by glucose-6-phosphate isomerase: MUO15_20165.
  D-Glucose 1-phosphate <=> D-Glucose 6-phosphate (R08639, EC 5.4.2.2). Catalysed by phosphoglucomutase: MUO15_19005.
  D-Glucose 6-phosphate <=> D-Glucose. ATP + D-Glucose <=> ADP + D-Glucose 6-phosphate (R00299, EC 2.7.1.2). Catalysed by glucokinase: MUO15_01930.
  D-Gluconic acid <=> 6-Phospho-D-gluconate. ATP + D-Gluconic acid <=> ADP + 6-Phospho-D-gluconate (R01737, EC 2.7.1.12). Catalysed by gluconokinase: gntK (MUO15_14930).
  D-Glucose 6-phosphate <=> D-Fructose 6-phosphate (R00771, EC 5.3.1.9). Catalysed by glucose-6-phosphate isomerase: MUO15_20165.
  1D-myo-Inositol 3-phosphate <=> myo-Inositol. 1D-myo-Inositol 3-phosphate + H2O <=> myo-Inositol + Orthophosphate (R01187, EC 3.1.3.25). Catalysed by myo-inositol-1(or 4)-monophosphatase: MUO15_05555.
  Starch <=> D-Glucose 1-phosphate. Starch + Orthophosphate <=> Amylose + D-Glucose 1-phosphate (R02111, EC 2.4.1.1). Catalysed by glycogen phosphorylase: MUO15_14750.
  Starch <=> Maltose + Dextrin. Starch <=> Dextrin + Maltose (R02112, EC 3.2.1.133). Catalysed by cyclomaltodextrinase / maltogenic alpha-amylase / neopullulanase: MUO15_15525, MUO15_15565.
  Maltodextrin <=> Maltose. Maltodextrin + H2O <=> Maltose (R11262, EC 3.2.1.133). Catalysed by cyclomaltodextrinase / maltogenic alpha-amylase / neopullulanase: MUO15_15525, MUO15_15565.
  L-Homoserine <=> O-Succinyl-L-homoserine. Succinyl-CoA + L-Homoserine <=> CoA + O-Succinyl-L-homoserine (R01777, EC 2.3.1.46). Catalysed by homoserine O-acetyltransferase/O-succinyltransferase: MUO15_16070.
  O-Succinyl-L-homoserine <=> Succinate + L-Cystathionine. O-Succinyl-L-homoserine + L-Cysteine <=> L-Cystathionine + Succinate (R03260, EC 2.5.1.48). Catalysed by cystathionine gamma-synthase: MUO15_00875, MUO15_09695, MUO15_15175.
  Succinate <=> Succinyl-CoA. ATP + Succinate + CoA <=> ADP + Orthophosphate + Succinyl-CoA (R00405, EC 6.2.1.5). Catalysed by succinyl-CoA synthetase alpha subunit: sucD (MUO15_04260); succinyl-CoA synthetase beta subunit: sucC (MUO15_04265).
  Succinate <=> Fumarate. Quinone + Succinate <=> Hydroquinone + Fumarate (R02164, EC 1.3.5.1). Catalysed by succinate dehydrogenase flavoprotein subunit: sdhA (MUO15_00150); succinate dehydrogenase iron-sulfur subunit: sdhB (MUO15_00155); succinate dehydrogenase cytochrome b subunit: MUO15_00145.
  L-Threonine <=> Glycine. L-Threonine <=> Glycine + Acetaldehyde (R00751, EC 4.1.2.48). Catalysed by threonine aldolase: ltaE (MUO15_14345).
  L-Threonine <=> 2-Oxobutanoate. L-Threonine <=> 2-Oxobutanoate + Ammonia (R00996, EC 4.3.1.19). Catalysed by threonine dehydratase: ilvA, MUO15_15085.
  Penicillin <=> 6-Aminopenicillanate. Penicillin + H2O <=> Carboxylate + 6-Aminopenicillanate (R02170, EC 3.5.1.11). Catalysed by penicillin G amidase: MUO15_05975, MUO15_05980.
  Penicillin <=> Penicilloic acid. Penicillin + H2O <=> Penicilloic acid (R06363, EC 3.5.2.6). Catalysed by beta-lactamase class A: bla (MUO15_11005).
  Fe-coproporphyrin III <=> Coproporphyrin III. Fe-coproporphyrin III + 2 H+ <=> Coproporphyrin III + Fe2+ (R11329, EC 4.99.1.9). Catalysed by protoporphyrin/coproporphyrin ferrochelatase: hemH.
  Aminofructose 6-phosphate <=> Iminoerythrose 4-phosphate. Aminofructose 6-phosphate + D-Ribose 5-phosphate <=> Iminoerythrose 4-phosphate + Sedoheptulose 7-phosphate (R06590, EC 2.2.1.1). Catalysed by transketolase: tkt.
  AMP <=> ADP. ATP + AMP <=> 2 ADP (R00127, EC 2.7.4.3). Catalysed by adenylate kinase: MUO15_13075.
  IMP <=> 1-(5'-Phosphoribosyl)-5-formamido-4-imidazolecarboxamide. IMP + H2O <=> 1-(5'-Phosphoribosyl)-5-formamido-4-imidazolecarboxamide (R01127, EC 3.5.4.10). Catalysed by phosphoribosylaminoimidazolecarboxamide formyltransferase / IMP cyclohydrolase: purH (MUO15_10730).
  Xanthosine 5'-phosphate <=> Xanthine. Xanthosine 5'-phosphate + Diphosphate <=> Xanthine + 5-Phospho-alpha-D-ribose 1-diphosphate (R02142, EC 2.4.2.22, 2.4.2.8). Catalysed by hypoxanthine phosphoribosyltransferase: hpt (MUO15_13585); xanthine phosphoribosyltransferase: MUO15_10055.
  Xanthosine <=> Xanthine. Xanthosine + H2O <=> Xanthine + D-Ribose (R02143, EC 3.2.2.1). Catalysed by purine nucleosidase: MUO15_03385, MUO15_05935, MUO15_08920, MUO15_17425.
  Xanthosine <=> Xanthine. Xanthosine + Orthophosphate <=> Xanthine + alpha-D-Ribose 1-phosphate (R02297, EC 2.4.2.1). Catalysed by purine-nucleoside phosphorylase: MUO15_02425; purine-nucleoside phosphorylase: deoD (MUO15_20115).
  Sulfate <=> Adenylyl sulfate. ATP + Sulfate <=> Diphosphate + Adenylyl sulfate (R00529, EC 2.7.7.4). Catalysed by sulfate adenylyltransferase: sat (MUO15_04585).
  L-Asparagine <=> L-Aspartate. ATP + L-Aspartate + L-Glutamine + H2O <=> AMP + Diphosphate + L-Asparagine + L-Glutamate (R00578, EC 6.3.5.4). Catalysed by asparagine synthase (glutamine-hydrolysing): asnB (MUO15_06630), MUO15_10220, MUO15_10230, asnB (MUO15_14350), MUO15_21110.
  Ethanol <=> Acetaldehyde. Ethanol + NAD+ <=> Acetaldehyde + NADH + H+ (R00754, EC 1.1.1.1). Catalysed by S-(hydroxymethyl)glutathione dehydrogenase / alcohol dehydrogenase: MUO15_08850, MUO15_19770.
  5-Phosphoribosylamine <=> 5-Phospho-alpha-D-ribose 1-diphosphate. 5-Phosphoribosylamine + Diphosphate + L-Glutamate <=> L-Glutamine + 5-Phospho-alpha-D-ribose 1-diphosphate + H2O (R01072, EC 2.4.2.14). Catalysed by amidophosphoribosyltransferase: purF (MUO15_10745).
  L-Leucine <=> 4-Methyl-2-oxopentanoate. L-Leucine + 2-Oxoglutarate <=> 4-Methyl-2-oxopentanoate + L-Glutamate (R01090, EC 2.6.1.42). Catalysed by branched-chain amino acid aminotransferase: ilvE, MUO15_20420.
  Butanoyl-CoA <=> Crotonoyl-CoA. Butanoyl-CoA + FAD <=> FADH2 + Crotonoyl-CoA (R01175, EC 1.3.8.1, 1.3.8.7). Catalysed by butyryl-CoA dehydrogenase: MUO15_16735; acyl-CoA dehydrogenase: MUO15_17340, MUO15_18005, MUO15_18025.
  beta-D-Glucose <=> beta-D-Glucose 6-phosphate. ATP + beta-D-Glucose <=> ADP + beta-D-Glucose 6-phosphate (R01600, EC 2.7.1.2). Catalysed by glucokinase: MUO15_01930.
  Apo-[acyl-carrier protein] <=> Acyl-carrier protein. CoA + Apo-[acyl-carrier protein] <=> Adenosine 3',5'-bisphosphate + Acyl-carrier protein (R01625, EC 2.7.8.7). Catalysed by holo-[acyl-carrier protein] synthase: acpS (MUO15_11480).
  alpha-D-Glucose <=> alpha-D-Glucose 6-phosphate. ATP + alpha-D-Glucose <=> ADP + alpha-D-Glucose 6-phosphate (R01786, EC 2.7.1.2). Catalysed by glucokinase: MUO15_01930.
  N-Acetylornithine <=> N-Acetyl-L-glutamate 5-semialdehyde. N-Acetylornithine + 2-Oxoglutarate <=> N-Acetyl-L-glutamate 5-semialdehyde + L-Glutamate (R02283, EC 2.6.1.11). Catalysed by acetylornithine/N-succinyldiaminopimelate aminotransferase: MUO15_15380.
  N6-Acetyl-LL-2,6-diaminoheptanedioate <=> LL-2,6-Diaminoheptanedioate. N6-Acetyl-LL-2,6-diaminoheptanedioate + H2O <=> Acetate + LL-2,6-Diaminoheptanedioate (R02733, EC 3.5.1.47). Catalysed by N-acetyldiaminopimelate deacetylase: MUO15_05695.
  (S)-3-Hydroxybutanoyl-CoA <=> Crotonoyl-CoA. (S)-3-Hydroxybutanoyl-CoA <=> Crotonoyl-CoA + H2O (R03026, EC 4.2.1.150). Catalysed by short-chain-enoyl-CoA hydratase: MUO15_18195.
  (S)-2-Methylbutanoyl-CoA <=> 2-Methylbut-2-enoyl-CoA. (S)-2-Methylbutanoyl-CoA + Acceptor <=> 2-Methylbut-2-enoyl-CoA + Reduced acceptor (R03172, EC 1.3.8.1, 1.3.8.7). Catalysed by butyryl-CoA dehydrogenase: MUO15_16735; acyl-CoA dehydrogenase: MUO15_17340, MUO15_18005, MUO15_18025.
  Links (S)-2-Methylbutanoyl-CoA and CoA. (S)-2-Methylbutanoyl-CoA + Enzyme N6-(dihydrolipoyl)lysine <=> CoA + [Dihydrolipoyllysine-residue (2-methylpropanoyl)transferase] S-(2-methylbutanoyl)dihydrolipoyllysine (R03174, EC 2.3.1.168). Catalysed by 2-oxoisovalerate dehydrogenase E2 component (dihydrolipoyl transacylase): MUO15_02240.
  5-Phosphoribosylamine <=> 5'-Phosphoribosylglycinamide. ATP + 5-Phosphoribosylamine + Glycine <=> ADP + Orthophosphate + 5'-Phosphoribosylglycinamide (R04144, EC 6.3.4.13). Catalysed by phosphoribosylamine---glycine ligase: purD (MUO15_10725).
  5'-Phosphoribosylglycinamide <=> 5'-Phosphoribosyl-N-formylglycinamide. 10-Formyltetrahydrofolate + 5'-Phosphoribosylglycinamide <=> Tetrahydrofolate + 5'-Phosphoribosyl-N-formylglycinamide (R04325, EC 2.1.2.2). Catalysed by phosphoribosylglycinamide formyltransferase 1: purN (MUO15_10735).
  5'-Phosphoribosyl-N-formylglycinamide <=> 2-(Formamido)-N1-(5'-phosphoribosyl)acetamidine. ATP + 5'-Phosphoribosyl-N-formylglycinamide + L-Glutamine + H2O <=> ADP + Orthophosphate + 2-(Formamido)-N1-(5'-phosphoribosyl)acetamidine + L-Glutamate (R04463, EC 6.3.5.3). Catalysed by phosphoribosylformylglycinamidine synthase subunit PurS: purS (MUO15_10765); phosphoribosylformylglycinamidine synthase subunit PurQ / glutaminase: purQ.
  2-(Formamido)-N1-(5'-phosphoribosyl)acetamidine <=> Aminoimidazole ribotide. ATP + 2-(Formamido)-N1-(5'-phosphoribosyl)acetamidine <=> ADP + Orthophosphate + Aminoimidazole ribotide (R04208, EC 6.3.3.1). Catalysed by phosphoribosylformylglycinamidine cyclo-ligase: purM (MUO15_10740).
  Aminoimidazole ribotide <=> 5-Carboxyamino-1-(5-phospho-D-ribosyl)imidazole. ATP + Aminoimidazole ribotide + HCO3- <=> ADP + Orthophosphate + 5-Carboxyamino-1-(5-phospho-D-ribosyl)imidazole (R07404, EC 6.3.4.18). Catalysed by 5-(carboxyamino)imidazole ribonucleotide synthase: purK (MUO15_10780).
  5-Carboxyamino-1-(5-phospho-D-ribosyl)imidazole <=> 1-(5-Phospho-D-ribosyl)-5-amino-4-imidazolecarboxylate (R07405, EC 5.4.99.18). Catalysed by 5-(carboxyamino)imidazole ribonucleotide mutase: purE (MUO15_10785).
  1-(5-Phospho-D-ribosyl)-5-amino-4-imidazolecarboxylate <=> 1-(5'-Phosphoribosyl)-5-amino-4-(N-succinocarboxamide)-imidazole. ATP + 1-(5-Phospho-D-ribosyl)-5-amino-4-imidazolecarboxylate + L-Aspartate <=> ADP + Orthophosphate + 1-(5'-Phosphoribosyl)-5-amino-4-(N-succinocarboxamide)-imidazole (R04591, EC 6.3.2.6). Catalysed by phosphoribosylaminoimidazole-succinocarboxamide synthase: MUO15_10770.
  1-(5'-Phosphoribosyl)-5-amino-4-(N-succinocarboxamide)-imidazole <=> 1-(5'-Phosphoribosyl)-5-amino-4-imidazolecarboxamide. 1-(5'-Phosphoribosyl)-5-amino-4-(N-succinocarboxamide)-imidazole <=> Fumarate + 1-(5'-Phosphoribosyl)-5-amino-4-imidazolecarboxamide (R04559, EC 4.3.2.2). Catalysed by adenylosuccinate lyase: purB (MUO15_10775).
  1-(5'-Phosphoribosyl)-5-amino-4-imidazolecarboxamide <=> 1-(5'-Phosphoribosyl)-5-formamido-4-imidazolecarboxamide. 10-Formyltetrahydrofolate + 1-(5'-Phosphoribosyl)-5-amino-4-imidazolecarboxamide <=> Tetrahydrofolate + 1-(5'-Phosphoribosyl)-5-formamido-4-imidazolecarboxamide (R04560, EC 2.1.2.3). Catalysed by phosphoribosylaminoimidazolecarboxamide formyltransferase / IMP cyclohydrolase: purH.
  N6-Acetyl-LL-2,6-diaminoheptanedioate <=> N-Acetyl-L-2-amino-6-oxopimelate. N6-Acetyl-LL-2,6-diaminoheptanedioate + 2-Oxoglutarate <=> N-Acetyl-L-2-amino-6-oxopimelate + L-Glutamate (R04467, EC 2.6.1.-). Catalysed by aminotransferase: MUO15_05765.
  2-Octaprenyl-6-methoxy-1,4-benzoquinone <=> 2-Octaprenyl-3-methyl-6-methoxy-1,4-benzoquinone. 2-Octaprenyl-6-methoxy-1,4-benzoquinone + S-Adenosyl-L-methionine <=> 2-Octaprenyl-3-methyl-6-methoxy-1,4-benzoquinone + S-Adenosyl-L-homocysteine (R04990). Catalysed by demethylmenaquinone methyltransferase / 2-methoxy-6-polyprenyl-1,4-benzoquinol methylase: MUO15_02775.
  Links Sinigrin and Sinigrin-6-phosphate. Sinigrin + Protein N(pi)-phospho-L-histidine <=> Sinigrin-6-phosphate + Protein histidine (R13791, EC 2.7.1.-). Catalysed by beta-glucoside PTS system EIICBA component: MUO15_09535, MUO15_17260.
  UDP-glucose <=> D-Glucose 1-phosphate. UTP + D-Glucose 1-phosphate <=> Diphosphate + UDP-glucose (R00289, EC 2.7.7.9). Catalysed by UTP--glucose-1-phosphate uridylyltransferase: galU (MUO15_10360), galU (MUO15_17165), galU (MUO15_19035), galU (MUO15_19280).
  D-Fructose <=> D-Fructose 6-phosphate. ATP + D-Fructose <=> ADP + D-Fructose 6-phosphate (R00760, EC 2.7.1.4). Catalysed by fructokinase: MUO15_18225.
  Sucrose <=> D-Fructose. Sucrose + H2O <=> D-Fructose + D-Glucose (R00801, EC 3.2.1.20, 3.2.1.26). Catalysed by alpha-glucosidase: MUO15_10090, MUO15_15545, MUO15_16295; beta-fructofuranosidase: MUO15_16125, MUO15_18220.
  Links UDP-glucose and UDP-6-sulfoquinovose. UDP-glucose + Sulfite <=> UDP-6-sulfoquinovose + H2O (R05775, EC 3.13.1.1). Catalysed by UDP-sulfoquinovose synthase: MUO15_03405.
  (S)-3-Methyl-2-oxopentanoic acid + Enzyme N6-(lipoyl)lysine <=> [Dihydrolipoyllysine-residue (2-methylpropanoyl)transferase] S-(2-methylbutanoyl)dihydrolipoyllysine + CO2 (R04225, EC 1.2.4.4). Catalysed by 2-oxoisovalerate dehydrogenase E1 component subunit alpha: MUO15_02230; 2-oxoisovalerate dehydrogenase E1 component subunit beta: MUO15_02235.
  Enzyme N6-(dihydrolipoyl)lysine + NAD+ <=> Enzyme N6-(lipoyl)lysine + NADH + H+ (R07618, EC 1.8.1.4). Catalysed by dihydrolipoyl dehydrogenase: lpdA.
  Sinigrin-6-phosphate + H2O <=> Allyl isothiocyanate + Sulfate + D-Glucose 6-phosphate (R13792, EC 3.2.1.86). Catalysed by 6-phospho-beta-glucosidase: bglA (MUO15_09540).

Other genes on the map:
  MUO15_11800: nitric oxide synthase oxygenase [K00491; EC 1.14.14.47]
  ppdK (MUO15_17680): pyruvate, phosphate dikinase [K01006; EC 2.7.9.1]
  plsX (MUO15_04390): phosphate acyltransferase PlsX [K03621; EC 2.3.1.274]
  MUO15_17430: C45 family peptidase [K19200]

The pathway described above: Biosynthesis of secondary metabolites - Halobacillus amylolyticus
KEGG pathway hamy01110

Modules complete in this genome:
  Valine/isoleucine biosynthesis, pyruvate => valine / 2-oxobutanoate => isoleucine (M00019)
  Cysteine biosynthesis, serine => cysteine (M00021)
  Tryptophan biosynthesis, chorismate => tryptophan (M00023)
  Riboflavin biosynthesis, plants and bacteria, GTP => riboflavin/FMN/FAD (M00125)
  Menaquinone biosynthesis, chorismate (+ polyprenyl-PP) => menaquinol (M00116)
  Pantothenate biosynthesis, valine/L-aspartate => pantothenate (M00119)
  Threonine biosynthesis, aspartate => homoserine => threonine (M00018)
  Leucine biosynthesis, 2-oxoisovalerate => 2-oxoisocaproate (M00432)
  Siroheme biosynthesis, glutamyl-tRNA => siroheme (M00846)
